One subsystem of Path2Models BMID000000140602, a genome-scale metabolic model of Burkholderia gladioli (strain BSR3): 10 reactions and 23 genes.
The model assigns no subsystems; reactions are grouped by the KEGG pathway of their KEGG reaction, so a group may be only a fragment of its pathway. Arrows are two-way because the pipeline did not curate directions.

- H(+) + beta-D-glucose 6-phosphate(2-) + ADP <=> ATP + D-glucopyranose in the intracellular. ATP:D-glucose 6-phosphotransferase (EC 2.7.1.1, 2.7.1.2), encoded by bgla_1g08700 or bgla_2g11640.
- H(+) + dTDP-4-dehydro-6-deoxy-L-mannose(2-) + NADPH <=> NADP(+) + dTDP-6-deoxy-beta-L-mannose in the intracellular. dTDP-6-deoxy-L-talose:NADP+ 4-oxidoreductase (EC 1.1.1.133, 1.1.1.134), encoded by bgla_1g07890 or bgla_2g03810 or MetaCyc_GHSQ_4347_MONOMER or MetaCyc_GHSQ_804_MONOMER.
- dTDP-4-dehydro-6-deoxy-L-mannose(2-) <=> dTDP-4-dehydro-6-deoxy-alpha-D-glucose in the intracellular. dTDP-4-dehydro-6-deoxy-D-glucose 3,5-epimerase (EC 5.1.3.13), encoded by bgla_1g07880 or MetaCyc_GHSQ_803_MONOMER or MetaCyc_GHSQ_1605_MONOMER.
- H2O + dTDP-4-dehydro-6-deoxy-alpha-D-glucose <=> dTDP-alpha-D-glucose in the intracellular. dTDPglucose 4,6-hydro-lyase (EC 4.2.1.46), encoded by bgla_1g07860 or bgla_2g19870 or MetaCyc_GHSQ_801_MONOMER or MetaCyc_GHSQ_1604_MONOMER or MetaCyc_GHSQ_3430_MONOMER.
- H(+) + diphosphate(3-) + dTDP-alpha-D-glucose <=> H(+) + dTTP(3-) + alpha-D-glucose 1-phosphate(2-) in the intracellular. dTTP:alpha-D-glucose-1-phosphate thymidylyltransferase (EC 2.7.7.24, 2.7.7.33), encoded by bgla_1g07870 or MetaCyc_GHSQ_802_MONOMER or MetaCyc_GHSQ_1611_MONOMER.
- beta-D-glucose 6-phosphate(2-) <=> alpha-D-glucose 1-phosphate(2-) in the intracellular. alpha-D-Glucose 1-phosphate 1,6-phosphomutase (EC 5.4.2.2, 5.4.2.5), encoded by bgla_1g08080.
- H(+) + NADH(2-) + 2,4,6/3,5-pentahydroxycyclohexanone <=> myo-inositol + NAD(+) in the intracellular. myo-Inositol:NAD+ 2-oxidoreductase (EC 1.1.1.18), encoded by bgla_1g17340 or bgla_1g17350.
- H2O + 1D-myo-inositol 3-phosphate(2-) <=> myo-inositol + phosphate in the intracellular. 1D-myo-Inositol 3-phosphate phosphohydrolase (EC 3.1.3.25), encoded by bgla_1g26590 or MetaCyc_GHSQ_4745_MONOMER.
- beta-D-glucose 6-phosphate(2-) <=> 1D-myo-inositol 3-phosphate(2-) in the intracellular. 1D-myo-inositol-3-phosphate lyase (isomerizing) (EC 5.5.1.4), no gene assigned.
- L-ornithinium(1+) + 1-guanidino-1-deoxy-scyllo-inositol 4-phosphate(1-) <=> 1-ammonio-1-deoxy-scyllo-inositol 4-phosphate(1-) + L-argininium(1+) in the intracellular. L-Arginine:1-amino-1-deoxy-scyllo-inositol-4-phosphate amindinotransferase (EC 2.1.4.2), encoded by MetaCyc_GHSQ_1499_MONOMER.

Subsystem: Streptomycin biosynthesis